Cell wall biosynthesis in Staphylococcus aureus subsp aureus VRS1
Subsystem of AGORA2 Staphylococcus aureus subsp aureus VRS1, a genome-scale metabolic model of Staphylococcus aureus subsp aureus VRS1, version 2.01. It holds 74 reactions and 32 genes.

reaction | equation | compartment | EC | gene rule | PMID
CDPGLYCGPT: CDP-glycerol polyglycerophosphate glycerophosphotransferase | N-Acetyl-beta-D-mannosaminyl-1,4-N-acetyl-D- glucosaminyldiphosphoundecaprenol + 45 CDPglycerol ⇌ 45 CMP + 45 H+ + Prenol-45n teichoic acid | cytosol | - | unknown gene and MQA_RS08245 | -
ALAPGPL: D-alanine-polyphosphoribitol ligase | 45 D-alanine + 45 ATP + Prenol-45n teichoic acid → 45 AMP + 45 H2O + 45 Diphosphate + Prenol-45n teichoic acid-alanine substituted | cytosol | - | MQA_RS09595 and MQA_RS09605 and MQA_RS09600 and MQA_RS09610 | -
TECAAE: Teichoic acid D-alanine substituted export | Peptidoglycan polymer (n-1 subunits) + Prenol-45n teichoic acid-alanine substituted ⇌ glycerol teichoic acid (n=45), linked, D-ala substituted + Undecaprenyl phosphate | cytosol | - | (MQA_RS08240 or MQA_RS14495) and (MQA_RS14500 or MQA_RS08235) | -
ACGAMT: UDP-N-acetylglucosamine:undecaprenylphosphate N-acetylglucosamine -1-phosphate transferase | UDP-N-acetyl-alpha-D-glucosamine(2-) + Undecaprenyl phosphate → UMP + Undecaprenyl diphospho N-acetyl-glucosamine | cytosol | 2.7.8.33 | MQA_RS08795 | -
TECA4S: Minor teichoic acid synthesis (n=30) | H2O + 30 UDP-N-acetyl-D-galactosamine(2-) + 30 UDPglucose ⇌ minor teichoic acid (acetylgalactosamine glucose phosphate, n=30) + 30 UDP + 30 UMP | cytosol | - | - | -
TEICH45: teichuronic acid n=45 unlinked GalNAc-GlcA repeated | 45 UDP-N-acetyl-D-galactosamine(2-) + 45 UDP-D-glucuronate ⇌ 45 H+ + teichuronic acid (GlcA + GalNac, 45 repeating unit) + 45 UDP + 45 UMP | cytosol | - | MQA_RS06005 and unknown genes | -
PAPPT2: phospho-N-acetylmuramoyl-pentapeptide-transferase (gamma-glutamate) | UDP-N-acetylmuramoyl-L-alanyl-gamma-D-glutamyl-L-lysyl-D-alanyl-D-alanine + Undecaprenyl phosphate → Undecaprenyl-diphospho-N-acetylmuramoyl-L-alanyl-gamma-D-glutamyl-L-lysyl-D-alanyl-D-alanine + UMP | cytosol | 2.7.8.13 | MQA_RS10820 | -
UAGPT2: UDP-N-acetylglucosamine-N-acetylmuramyl-(pentapeptide)pyrophosphoryl-undecaprenol N-acetylglucosamine transferase | Undecaprenyl-diphospho-N-acetylmuramoyl-L-alanyl-gamma-D-glutamyl-L-lysyl-D-alanyl-D-alanine + UDP-N-acetyl-alpha-D-glucosamine(2-) → H+ + Undecaprenyl-diphospho-N-acetylmuramoyl-(N-acetylglucosamine)-L-alanyl-gamma-D-glutamyl-L-lysyl-D-alanyl-D-alanine + UDP | cytosol | 2.4.1.227 | MQA_RS11995 | -
GLNSP2: glutamine synthetase (uaaGgla) | ATP + Ammonium + Undecaprenyl-diphospho-N-acetylmuramoyl-(N-acetylglucosamine)-L-alanyl-gamma-D-glutamyl-L-lysyl-D-alanyl-D-alanine → ADP + H+ + phosphate + Undecaprenyl-diphospho-N-acetylmuramoyl-(N-acetylglucosamine)-L-alanyl-D-isoglutaminyl-L-lysyl-D-alanyl-D-alanine | cytosol | 6.3.1.2 | MQA_RS11460 | -
PAPPT3: phospho-N-acetylmuramoyl-pentapeptide-transferase (meso-2,6-diaminopimelate) | Undecaprenyl phosphate + UDP-N-acetylmuramoyl-L-alanyl-D-glutamyl-meso-2,6-diaminopimeloyl-D-alanyl-D-alanine → Undecaprenyl-diphospho-N-acetylmuramoyl-L-alanyl-D-glutamyl-meso-2,6-diaminopimeloyl-D-alanyl-D-alanine + UMP | cytosol | 2.7.8.13 | MQA_RS10820 | -
UAGPT3: UDP-N-acetylglucosamine-N-acetylmuramyl-(pentapeptide)pyrophosphoryl-undecaprenol N-acetylglucosamine transferase | UDP-N-acetyl-alpha-D-glucosamine(2-) + Undecaprenyl-diphospho-N-acetylmuramoyl-L-alanyl-D-glutamyl-meso-2,6-diaminopimeloyl-D-alanyl-D-alanine → H+ + Undecaprenyl-diphospho-N-acetylmuramoyl-(N-acetylglucosamine)-L-ala-D-glu-meso-2,6-diaminopimeloyl-D-ala-D-ala + UDP | cytosol | 2.4.1.227 | MQA_RS11995 | -
GLNSP3: glutamine synthetase (uaagmda) | ATP + Ammonium + Undecaprenyl-diphospho-N-acetylmuramoyl-(N-acetylglucosamine)-L-ala-D-glu-meso-2,6-diaminopimeloyl-D-ala-D-ala → ADP + H+ + phosphate + Undecaprenyl-diphospho-N-acetylmuramoyl-(N-acetylglucosamine)-L-alanyl-D-glutaminyl-meso-2,6-diaminopimeloyl-D-alanyl-D-alanine | cytosol | 6.3.1.2 | MQA_RS11460 | -
PEPGLY: Peptidoglycan subunit synthesis | Peptidoglycan polymer (n-1 subunits) + H+ + Undecaprenyl-diphospho-N-acetylmuramoyl-(N-acetylglucosamine)-L-ala-D-glu-meso-2,6-diaminopimeloyl-D-ala-D-ala → Peptidoglycan polymer (n subunits) + CO2 + Undecaprenyl diphosphate | cytosol | - | MQA_RS13650 or MQA_RS12145 | -
UDCPDP: undecaprenyl-diphosphatase | H2O + Undecaprenyl diphosphate → H+ + phosphate + Undecaprenyl phosphate | cytosol | 3.6.1.27 | MQA_RS08460 | -
TECAGE: Teichoic acid glucose substituted export | Peptidoglycan polymer (n-1 subunits) + Prenol-45n teichoic acid-glucose substituted ⇌ glycerol teichoic acid (n=45), linked, glucose substituted + Undecaprenyl phosphate | cytosol | - | (MQA_RS08240 or MQA_RS14495) and (MQA_RS08235 or MQA_RS14500) | -
TECAUE: Teichoic acid unsubstituted export | Peptidoglycan polymer (n-1 subunits) + Prenol-45n teichoic acid ⇌ glycerol teichoic acid (n=45), linked, unsubstituted + Undecaprenyl phosphate | cytosol | - | (MQA_RS14500 or MQA_RS08235) and (MQA_RS14495 or MQA_RS08240) | -
PGPGT: Polyglycerol-phosphate alpha-glucosyltransferase | Prenol-45n teichoic acid + 45 UDPglucose ⇌ 45 H+ + Prenol-45n teichoic acid-glucose substituted + 45 UDP | cytosol | - | MQA_RS12895 or MQA_RS19970 or MQA_RS12900 | -
G1PACT: glucosamine-1-phosphate N-acetyltransferase | Acetyl-CoA + D-Glucosamine 1-phosphate → N-Acetyl-D-glucosamine 1-phosphate + CoA + H+ | cytosol | 2.3.1.157 | 1116214.3.430_5_4.peg | -
GLNSP1: glutamine synthetase (uaaAgld) | ATP + Ammonium + Undecaprenyl-diphospho-N-acetylmuramoyl-(N-acetylglucosamine)-L-alanyl-D-glutamyl-L-lysyl-D-alanyl-D-alanine → ADP + H+ + phosphate + Undecaprenyl-diphospho-N-acetylmuramoyl-(N-acetylglucosamine)-L-alanyl-D-glutaminyl-L-lysyl-D-alanyl-D-alanine | cytosol | 6.3.1.2 | MQA_RS11460 | -
HDG3PACT: Hexadecanoyl(palmitoyl)-glycerol-3-phosphate O-acyltransferase | Glycerol 3-phosphate + fa6coa,Iso-C16:0 CoA Isohexadecanoyl-CoA ⇌ 1-hexadecanoyl-sn-glycerol 3-phosphate + CoA | cytosol | - | MQA_RS11060 and MQA_RS11685 | -
IHDUDPMG: isoheptadecanoyl-UDP-glucosyltransferase (monoglucosyl) | 1,2-Diisoheptadecanoyl-sn-glycerol + UDPglucose ⇌ H+ + Monoglucosyl-1,2 diisoheptadecanoylglycerol + UDP | cytosol | - | MQA_RS10005 | -
IHDUDPG: isoheptadecanoyl-UDP-glucosyltransferase (diglucosyl) | Monoglucosyl-1,2 diisoheptadecanoylglycerol + UDPglucose ⇌ Diglucosyl-1,2 diisoheptadecanoylglycerol + H+ + UDP | cytosol | - | MQA_RS10005 | -
TECA1SI17: isoheptadecanoyl-lipoteichoic acid synthesis (n=24), linked, unsubstituted | 24 CDPglycerol + Diglucosyl-1,2 diisoheptadecanoylglycerol ⇌ 24 CMP + 24 H+ + Isoheptadecanoyllipoteichoic acid (n=24), linked, unsubstituted | cytosol | 2.7.8.12 | - | -
TECA2SI17: Isoheptadecanoyl-lipoteichoic acid synthesis n=24 linked glucose substituted | Isoheptadecanoyllipoteichoic acid (n=24), linked, unsubstituted + 24 UDPglucose ⇌ 24 H+ + Isoheptadecanoyllipoteichoic acid (n=24), linked, glucose substituted + 24 UDP | cytosol | - | MQA_RS19970 or MQA_RS12900 or MQA_RS12895 | -
TECA3SI17: Isoheptadecanoyl-lipoteichoic acid synthesis n=24 unlinked D-alanine substituted | 24 D-alanine + 24 ATP + Isoheptadecanoyllipoteichoic acid (n=24), linked, unsubstituted → 24 AMP + 24 H2O + Isoheptadecanoyllipoteichoic acid (n=24), linked, D-alanine substituted + 24 Diphosphate | cytosol | - | MQA_RS09610 | -
TECA5SI17: isoheptadecanoyl-lipoteichoic acid synthesis (n=24), linked, N-acetylglucosamine substituted | Isoheptadecanoyllipoteichoic acid (n=24), linked, unsubstituted + 24 UDP-N-acetyl-alpha-D-glucosamine(2-) ⇌ 24 H+ + Isoheptadecanoyllipoteichoic acid (n=24), linked, N-acetyl-D-glucosamine + 24 UDP | cytosol | 2.7.8.- | MQA_RS08795 | -
IPDUDPMG: isopentadecanoyl-UDP-glucosyltransferase (monoglucosyl) | 1,2-Diisopentadecanoyl-sn-glycerol + UDPglucose ⇌ H+ + Monoglucosyl-1,2 diisopentadecanoylglycerol + UDP | cytosol | - | MQA_RS10005 | -
IPDUDPG: isopentadecanoyl-UDP-glucosyltransferase (diglucosyl) | Monoglucosyl-1,2 diisopentadecanoylglycerol + UDPglucose ⇌ Diglucosyl-1,2 diisopentadecanoylglycerol + H+ + UDP | cytosol | - | MQA_RS10005 | -
ITDUDPMG: isotetradecanoyl-UDP-glucosyltransferase (monoglucosyl) | 1,2-Diisotetradecanoyl-sn-glycerol + UDPglucose ⇌ H+ + Monoglucosyl-1,2 diisotetradecanoylglycerol + UDP | cytosol | - | MQA_RS10005 | -
ITDUDPG: isotetradecanoyl-UDP-glucosyltransferase (diglucosyl) | Monoglucosyl-1,2 diisotetradecanoylglycerol + UDPglucose ⇌ Diglucosyl-1,2 diisotetradecanoylglycerol + H+ + UDP | cytosol | - | MQA_RS10005 | -
IXDUDPMG: isohexadecanoyl-UDP-glucosyltransferase (monoglucosyl) | 1,2-Diisohexadecanoyl-sn-glycerol + UDPglucose ⇌ H+ + Monoglucosyl-1,2 diisohexadecanoylglycerol + UDP | cytosol | - | MQA_RS10005 | -
IXDUDPG: isohexadecanoyl-UDP-glucosyltransferase (diglucosyl) | Monoglucosyl-1,2 diisohexadecanoylglycerol + UDPglucose ⇌ Diglucosyl-1,2 diisohexadecanoylglycerol + H+ + UDP | cytosol | - | MQA_RS10005 | -
MUDPMGT: Myristoyl-UDP-glucosyltransferase monoglucosyl | 1,2-Diacyl-sn-glycerol (ditetradecanoyl, n-C14:0) + UDPglucose ⇌ H+ + Monoglucosyl-1,2 dimyristoylglycerol + UDP | cytosol | - | MQA_RS10005 | -
MUDPDGT: Myristoyl-UDP-glucosyltransferase diglucosyl | Monoglucosyl-1,2 dimyristoylglycerol + UDPglucose ⇌ Diglucosyl-1,2 dimyristoylglycerol + H+ + UDP | cytosol | - | MQA_RS10005 | -
PGAMT: phosphoglucosamine mutase | D-Glucosamine 1-phosphate ⇌ D-Glucosamine 6-phosphate | cytosol | 5.4.2.10 | 1116214.3.2028_3.peg or 1116214.3.2357_3.peg | -
PUDPMGT: Palmitoyl-UDP-glucosyltransferase monoglucosyl | 1,2-Diacyl-sn-glycerol (dihexadecanoyl, n-C16:0) + UDPglucose ⇌ H+ + Monoglucosyl-1,2 dipalmitoylglycerol + UDP | cytosol | - | MQA_RS10005 | -
PUDPDGT: Palmitoyl-UDP-glucosyltransferase diglucosyl | Monoglucosyl-1,2 dipalmitoylglycerol + UDPglucose ⇌ Diglucosyl-1,2 dipalmitoylglycerol + H+ + UDP | cytosol | - | MQA_RS10005 | -
SGAT: Stearoyl-glycerol-3-phosphate O-acyltransferase | Glycerol 3-phosphate + Stearoyl-CoA (n-C18:0CoA) → 1-octadecanoyl-sn-glycerol 3-phosphate + CoA | cytosol | - | MQA_RS11060 and MQA_RS11685 | -
SUDPMGT: Stearoyl-UDP-glucosyltransferase monoglucosyl | 1,2-Diacyl-sn-glycerol (dioctadecanoyl, n-C18:0) + UDPglucose → H+ + Monoglucosyl-1,2 distearoylglycerol + UDP | cytosol | - | MQA_RS10005 | -
SUDPDGT: Stearoyl-UDP-glucosyltransferase diglucosyl | Monoglucosyl-1,2 distearoylglycerol + UDPglucose → Diglucosyl-1,2 distearoylglycerol + H+ + UDP | cytosol | - | MQA_RS10005 | -
TECA1S180: stearoyl-lipoteichoic acid synthesis (n=24), linked, unsubstituted | 24 CDPglycerol + Diglucosyl-1,2 distearoylglycerol ⇌ 24 CMP + 24 H+ + Stearoyllipoteichoic acid (n=24), linked, unsubstituted | cytosol | 2.7.8.12 | - | -
TECA2S180: Stearoyl-lipoteichoic acsd synthesis n=24 linked glucose substituted | Stearoyllipoteichoic acid (n=24), linked, unsubstituted + 24 UDPglucose ⇌ 24 H+ + Stearoyllipoteichoic acid (n=24), linked, glucose substituted + 24 UDP | cytosol | - | MQA_RS12895 or MQA_RS19970 or MQA_RS12900 | -
TECA3S180: Stearoyl-lipoteichoic acid synthesis n=24 unlinked D-alanine substituted | 24 D-alanine + 24 ATP + Stearoyllipoteichoic acid (n=24), linked, unsubstituted → 24 AMP + 24 H2O + 24 Diphosphate + Stearoyllipoteichoic acid (n=24), linked, D-alanine substituted | cytosol | - | MQA_RS09610 | -
TECA5S180: stearoyl-lipoteichoic acid synthesis (n=24), linked, N-acetylglucosamine substituted | Stearoyllipoteichoic acid (n=24), linked, unsubstituted + 24 UDP-N-acetyl-alpha-D-glucosamine(2-) ⇌ 24 H+ + Stearoyllipoteichoic acid (n=24), linked, N-acetyl-D-glucosamine + 24 UDP | cytosol | 2.7.8.- | MQA_RS08795 | -
TDG3PACT: Tetradecanoyl-CoA(myristoyl)-glycerol-3-phosphate O-acyltransferase | Glycerol 3-phosphate + Tetradecanoyl-CoA (n-C14:0CoA) ⇌ 1-tetradecanoyl-sn-glycerol 3-phosphate + CoA | cytosol | - | MQA_RS11060 and MQA_RS11685 | -
TECA1SAI17: anteisoheptadecanoyl-lipoteichoic acid synthesis (n=24), linked, unsubstituted | 24 CDPglycerol + Diglucosyl-1,2 dianteisoheptadecanoylglycerol ⇌ Anteisoheptadecanoyllipoteichoic acid (n=24), linked, unsubstituted + 24 CMP + 24 H+ | cytosol | 2.7.8.12 | - | -
TECA2SAI17: Anteisoheptadecanoyl-lipoteichoic acid synthesis n=24 linked glucose substituted | Anteisoheptadecanoyllipoteichoic acid (n=24), linked, unsubstituted + 24 UDPglucose ⇌ Anteisoheptadecanoyllipoteichoic acid (n=24), linked, glucose substituted + 24 H+ + 24 UDP | cytosol | - | MQA_RS12895 or MQA_RS19970 or MQA_RS12900 | -
TECA3SAI17: Anteisoheptadecanoyl-lipoteichoic acid synthesis n=24 unlinked D-alanine substituted | Anteisoheptadecanoyllipoteichoic acid (n=24), linked, unsubstituted + 24 D-alanine + 24 ATP → Anteisoheptadecanoyllipoteichoic acid (n=24), linked, D-alanine substituted + 24 AMP + 24 H2O + 24 Diphosphate | cytosol | - | MQA_RS09610 | -
TECA5SAI17: anteisoheptadecanoyl-lipoteichoic acid synthesis (n=24), linked, N-acetylglucosamine substituted | Anteisoheptadecanoyllipoteichoic acid (n=24), linked, unsubstituted + 24 UDP-N-acetyl-alpha-D-glucosamine(2-) ⇌ Anteisoheptadecanoyllipoteichoic acid (n=24), linked, N-acetyl-D-glucosamine + 24 H+ + 24 UDP | cytosol | 2.7.8.- | MQA_RS08795 | -
TECA2S140: Myristoyl-lipoteichoic acid synthesis n=24 linked glucose substituted | Myristoyllipoteichoic acid (n=24), linked, unsubstituted + 24 UDPglucose ⇌ 24 H+ + Myristoyllipoteichoic acid (n=24), linked, glucose substituted + 24 UDP | cytosol | - | MQA_RS12895 or MQA_RS12900 or MQA_RS19970 | -
TECA2S160: Palmitoyl-lipoteichoic acid synthesis n=24 linked glucose substituted | Palmitoyllipoteichoic acid (n=24), linked, unsubstituted + 24 UDPglucose ⇌ 24 H+ + Palmitoyllipoteichoic acid (n=24), linked, glucose substituted + 24 UDP | cytosol | - | MQA_RS12895 or MQA_RS12900 or MQA_RS19970 | -
TECA2SAI15: Anteisopentadecanoyl-lipoteichoic acid synthesis n=24 linked glucose substituted | Anteisopentadecanoyllipoteichoic acid (n=24), linked, unsubstituted + 24 UDPglucose ⇌ Anteisopentadecanoyllipoteichoic acid (n=24), linked, glucose substituted + 24 H+ + 24 UDP | cytosol | - | MQA_RS12900 or MQA_RS19970 or MQA_RS12895 | -
TECA2SI14: Isotetradecanoyl-lipoteichoic acid synthesis n=24 linked glucose substituted | Isotetradecanoyllipoteichoic acid (n=24), linked, unsubstituted + 24 UDPglucose ⇌ 24 H+ + Isotetradecanoyllipoteichoic acid (n=24), linked, glucose substituted + 24 UDP | cytosol | - | MQA_RS12900 or MQA_RS19970 or MQA_RS12895 | -
TECA2SI15: Isopentadecanoyl-lipoteichoic acid synthesis n=24 linked glucose substituted | Isopentadecanoyllipoteichoic acid (n=24), linked, unsubstituted + 24 UDPglucose ⇌ 24 H+ + Isopentadecanoyllipoteichoic acid (n=24), linked, glucose substituted + 24 UDP | cytosol | - | MQA_RS12900 or MQA_RS19970 or MQA_RS12895 | -
TECA2SI16: Isohexadecanoyl-lipoteichoic acid synthesis n=24 linked glucose substituted | Isohexadecanoyllipoteichoic acid (n=24), linked, unsubstituted + 24 UDPglucose ⇌ 24 H+ + Isohexadecanoyllipoteichoic acid (n=24), linked, glucose substituted + 24 UDP | cytosol | - | MQA_RS12895 or MQA_RS12900 or MQA_RS19970 | -
TECA3S140: Myristoyl-lipoteichoic acid synthesis n=24 unlinked D-alanine substituted | 24 D-alanine + 24 ATP + Myristoyllipoteichoic acid (n=24), linked, unsubstituted → 24 AMP + 24 H2O + Myristoyllipoteichoic acid (n=24), linked, D-alanine substituted + 24 Diphosphate | cytosol | - | MQA_RS09610 | -
TECA3S160: Palmitoyl-lipoteichoic acid synthesis n=24 unlinked D-alanine substituted | 24 D-alanine + 24 ATP + Palmitoyllipoteichoic acid (n=24), linked, unsubstituted → 24 AMP + 24 H2O + Palmitoyllipoteichoic acid (n=24), linked, D-alanine substituted + 24 Diphosphate | cytosol | - | MQA_RS09610 | -
TECA3SAI15: Anteisopentadecanoyl-lipoteichoic acid synthesis n=24 unlinked D-alanine substituted | Anteisopentadecanoyllipoteichoic acid (n=24), linked, unsubstituted + 24 D-alanine + 24 ATP → Anteisopentadecanoyllipoteichoic acid (n=24), linked, D-alanine substituted + 24 AMP + 24 H2O + 24 Diphosphate | cytosol | - | MQA_RS09610 | -
TECA3SI14: Isotetradecanoyl-lipoteichoic acid synthesis n=24 unlinked D-alanine substituted | 24 D-alanine + 24 ATP + Isotetradecanoyllipoteichoic acid (n=24), linked, unsubstituted → 24 AMP + 24 H2O + Isotetradecanoyllipoteichoic acid (n=24), linked, D-alanine substituted + 24 Diphosphate | cytosol | - | MQA_RS09610 | -
TECA3SI15: Isopentadecanoyl-lipoteichoic acid synthesis n=24 unlinked D-alanine substituted | 24 D-alanine + 24 ATP + Isopentadecanoyllipoteichoic acid (n=24), linked, unsubstituted → 24 AMP + 24 H2O + Isopentadecanoyllipoteichoic acid (n=24), linked, D-alanine substituted + 24 Diphosphate | cytosol | - | MQA_RS09610 | -
TECA3SI16: Isohexadecanoyl-lipoteichoic acid synthesis n=24 unlinked D-alanine substituted | 24 D-alanine + 24 ATP + Isohexadecanoyllipoteichoic acid (n=24), linked, unsubstituted → 24 AMP + 24 H2O + Isohexadecanoyllipoteichoic acid (n=24), linked, D-alanine substituted + 24 Diphosphate | cytosol | - | MQA_RS09610 | -
TECA5S140: myristoyl-lipoteichoic acid synthesis (n=24), linked, N-acetylglucosamine substituted | Myristoyllipoteichoic acid (n=24), linked, unsubstituted + 24 UDP-N-acetyl-alpha-D-glucosamine(2-) ⇌ 24 H+ + Myristoyllipoteichoic acid (n=24), linked, N-acetyl-D-glucosamine + 24 UDP | cytosol | 2.7.8.- | MQA_RS08795 | -
TECA5S160: palmitoyl-lipoteichoic acid synthesis (n=24), linked, N-acetylglucosamine substituted | Palmitoyllipoteichoic acid (n=24), linked, unsubstituted + 24 UDP-N-acetyl-alpha-D-glucosamine(2-) ⇌ 24 H+ + Palmitoyllipoteichoic acid (n=24), linked, N-acetyl-D-glucosamine + 24 UDP | cytosol | 2.7.8.- | MQA_RS08795 | -
TECA5SAI15: anteisopentadecanoyl-lipoteichoic acid synthesis (n=24), linked, N-acetylglucosamine substituted | Anteisopentadecanoyllipoteichoic acid (n=24), linked, unsubstituted + 24 UDP-N-acetyl-alpha-D-glucosamine(2-) ⇌ Anteisopentadecanoyllipoteichoic acid (n=24), linked, N-acetyl-D-glucosamine + 24 H+ + 24 UDP | cytosol | 2.7.8.- | MQA_RS08795 | -
TECA5SI14: isotetradecanoyl-lipoteichoic acid synthesis (n=24), linked, N-acetylglucosamine substituted | Isotetradecanoyllipoteichoic acid (n=24), linked, unsubstituted + 24 UDP-N-acetyl-alpha-D-glucosamine(2-) ⇌ 24 H+ + Isotetradecanoyllipoteichoic acid (n=24), linked, N-acetyl-D-glucosamine + 24 UDP | cytosol | 2.7.8.- | MQA_RS08795 | -
TECA5SI15: isopentadecanoyl-lipoteichoic acid synthesis (n=24), linked, N-acetylglucosamine substituted | Isopentadecanoyllipoteichoic acid (n=24), linked, unsubstituted + 24 UDP-N-acetyl-alpha-D-glucosamine(2-) ⇌ 24 H+ + Isopentadecanoyllipoteichoic acid (n=24), linked, N-acetyl-D-glucosamine + 24 UDP | cytosol | 2.7.8.- | MQA_RS08795 | -
TECA5SI16: isohexadecanoyl-lipoteichoic acid synthesis (n=24), linked, N-acetylglucosamine substituted | Isohexadecanoyllipoteichoic acid (n=24), linked, unsubstituted + 24 UDP-N-acetyl-alpha-D-glucosamine(2-) ⇌ 24 H+ + Isohexadecanoyllipoteichoic acid (n=24), linked, N-acetyl-D-glucosamine + 24 UDP | cytosol | 2.7.8.- | MQA_RS08795 | -
UAPGR: UDP-N-acetylenolpyruvoylglucosamine reductase | H+ + NADPH + UDP-N-acetyl-3-O-(1-carboxyvinyl)-D-glucosamine → NADP+ + UDP-N-acetylmuramate | cytosol | 1.1.1.158 | MQA_RS08750 | -
UAMAS: UDP-N-acetylmuramoyl-L-alanine synthetase | L-alanine + ATP + UDP-N-acetylmuramate → ADP + H+ + phosphate + UDP-N-acetylmuramoyl-L-alanine | cytosol | 6.3.2.8 | MQA_RS13705 | -
UAMAGS: UDP-N-acetylmuramoyl-L-alanyl-D-glutamate synthetase | ATP + D-Glutamate + UDP-N-acetylmuramoyl-L-alanine → ADP + H+ + phosphate + UDP-N-acetylmuramoyl-L-alanyl-D-glutamate | cytosol | 6.3.2.9 | MQA_RS10825 | -
UAAGDS: UDP-N-acetylmuramoyl-L-alanyl-D-glutamyl-meso-2,6-diaminopimelate synthetase | meso-2,6-Diaminoheptanedioate + ATP + UDP-N-acetylmuramoyl-L-alanyl-D-glutamate → ADP + H+ + phosphate + UDP-N-acetylmuramoyl-L-alanyl-D-gamma-glutamyl-meso-2,6-diaminopimelate | cytosol | 6.3.2.13 | - | -
UGMDDS: UDP-N-acetylmuramoyl-L-alanyl-D-glutamyl-meso-2,6-diaminopimeloyl-D-alanyl-D-alanine synthetase | D-Alanyl-D-alanine + ATP + UDP-N-acetylmuramoyl-L-alanyl-D-gamma-glutamyl-meso-2,6-diaminopimelate → ADP + H+ + phosphate + UDP-N-acetylmuramoyl-L-alanyl-D-glutamyl-meso-2,6-diaminopimeloyl-D-alanyl-D-alanine | cytosol | 6.3.2.15 | - | -
UDCPDPS: Undecaprenyl diphosphate synthase | Farnesyl diphosphate + 8 Isopentenyl diphosphate → 8 Diphosphate + Undecaprenyl diphosphate | cytosol | 2.5.1.31 | MQA_RS11220 | -
URFGTT | 2-Octaprenyl-6-methoxy-1,4-benzoquinone + S-Adenosyl-L-methionine → 2-Octaprenyl-3-methyl-6-methoxy-1,4-benzoquinone + S-Adenosyl-L-homocysteine + H+ | cytosol | 2.1.1.- | 1116214.3.1342_13.peg or 1116214.3.221_13.peg | -